137730.8 (emmamglass/ProbioticsAndWomensHealth), a genome-scale metabolic model of Falseniella ignava: subsystems with one or two reactions
The model file names no subsystems; reactions are grouped by the subsystem or pathway that their identifiers have in BiGG, VMH, KEGG or MetaCyc, so a group may be only a fragment of its pathway.
Identifiers like abae:CL176_00650 are KEGG genes, often of other species, which seem to stand in for this genome's matching genes.

1. ALAR, EC 5.1.1.1
   L-Alanine <=> D-Alanine  (cytosol)
   Genes: abae:CL176_00650 or ckp:ckrop_1741
2. ALAALAr, EC 6.3.2.4
   ATP + 2 D-Alanine => ADP + Phosphate + H+ + Ala-Ala  (cytosol)
   Genes: abae:CL176_00630
Subsystem: D-Alanine metabolism

1. 5-Formiminotetrahydrofolate:L-glutamate N-formiminotransferase, EC 2.1.2.5
   5-Formiminotetrahydrofolate + L-Glutamate <=> N-Formimino-L-glutamate + Tetrahydrofolate  (cytosol)
   Genes: abi:Aboo_1135 or eth:CK496_05180
2. Imidazole acetaldehyde:NAD+ oxidoreductase, EC 1.2.1.3
   Imidazole acetaldehyde + H2O + NAD <=> 4-Imidazoleacetate + NADH + 2 H+  (cytosol)
   Genes: dho:Dia5BBH33_02840
Subsystem: Histidine metabolism

1. Glu-Trna(Gln):L-Glutamine Amido-Ligase(Adp-Forming), EC 6.3.5.7
   L-Glutamine + Glu-tRNA(Gln) + H2O + ATP <=> Gln-tRNA(Gln) + ADP + Phosphate + L-Glutamate + H+  (cytosol)
   Genes: ert:EUR_22340 or abae:CL176_01545 or adc:FOC79_02155 or abae:CL176_01540
2. Asp-tRNA(Asn):L-glutamine amido-ligase (ADP-forming), EC 6.3.5.6
   Asn-tRNA(Asn) + ADP + Phosphate + L-Glutamate + 2 H+ <=> Asp-tRNA(Asn) + H2O + ATP + L-Glutamine  (cytosol)
   Genes: ert:EUR_22340 or abae:CL176_01545 or adc:FOC79_02155 or abae:CL176_01540
Subsystem: Aminoacyl-tRNA biosynthesis

1. GDPmannose:dolichyl-phosphate O-beta-D-mannosyltransferase, EC 2.4.1.83
   GDP-mannose + Dolichyl phosphate + H+ <=> Dolichyl phosphate D-mannose + GDP  (cytosol)
   Genes: dfo:Dform_01114 or mag:amb1082
Subsystem: N-Glycan biosynthesis

1. FMNH2:NAD+ oxidoreductase, EC 1.5.1.-, 1.5.1.29, 1.5.1.39
   FMNH2 + NAD <=> FMN + NADH + H+  (cytosol)
   Genes: lje:BUE77_07795
2. FMN reductase, EC 1.5.1.-, 1.5.1.29, 1.5.1.38
   NADPH + FMN + H+ <=> NADP + FMNH2  (cytosol)
   Genes: lru:HMPREF0538_20697
Subsystem: Butirosin and neomycin biosynthesis

1. thiosulfate:cyanide sulfurtranserase, EC 2.8.1.1
   HCN + H2S2O3 <=> Thiocyanate + Sulfite + H+  (cytosol)
   Genes: frc:KX01_414 or mtai:Mtai_v1c00200
2. 3'-Phospho-5'-Adenylyl Sulfate 3'-Phosphohydrolase, EC 3.1.3.7
   H2O + 3-phosphoadenylylsulfate => Phosphate + APS  (cytosol)
   Genes: bhp:BHAMNSH16_01530 or gsb:GSUB_06890 or abae:CL176_07760
Subsystem: Sulfur metabolism

1. 2,5-dioxopentanoate:NADP+ 5-oxidoreductase, EC 1.2.1.26, 1.2.1.3
   2,5-Dioxopentanoate + H2O + NADP <=> 2-Oxoglutarate + NADPH + 2 H+  (cytosol)
   Genes: dho:Dia5BBH33_02840
2. GALU, EC 2.7.7.9
   UTP + Glucose-1-phosphate <=> PPi + UDP-glucose  (cytosol)
   Genes: jar:G7057_07150 or aur:HMPREF9243_0345
Subsystem: Pentose and glucuronate interconversions

1. 3-aminopropanal:NAD+ oxidoreductase, EC 1.2.1.-, 1.2.1.19, 1.2.1.3
   3-Aminopropanal + H2O + NAD <=> beta-Alanine + NADH + 2 H+  (cytosol)
   Genes: dho:Dia5BBH33_02840
2. 3-Hydroxypropionyl-CoA hydro-lyase, EC 4.2.1.116, 4.2.1.17
   3-Hydroxypropanoyl-CoA <=> Acrylyl-CoA + H2O  (cytosol)
   Genes: dex:HWD60_13890
Subsystem: beta-Alanine metabolism

1. D-Glucuronolactone:NAD+ oxidoreductase, EC 1.2.1.3
   Glucurone + 2 H2O + NAD <=> D-Glucarate + NADH + 3 H+  (cytosol)
   Genes: dho:Dia5BBH33_02840
Subsystem: Ascorbate and aldarate metabolism

1. S-Adenosyl-L-Methionine:Caffeoyl-Coa 3-O-Methyltransferase, EC 2.1.1.104
   5-Hydroxyferuloyl-CoA + S-Adenosyl-L-methionine <=> Sinapoyl-CoA + S-Adenosyl-homocysteine + H+  (cytosol)
   Genes: cbae:COR50_09245
Subsystem: Phenylpropanoid biosynthesis

1. Pyruvate Dehydrogenase, EC 1.2.1.-, 1.2.1.M10, 1.2.4.1
   NAD + CoA + Pyruvate <=> NADH + CO2 + Acetyl-CoA  (cytosol)
   Genes: marr:BKP56_08105 or abae:CL176_03710 or dpm:FNV33_08305 or anm:GFC28_1387 or marr:BKP56_08100 or grc:GI584_10235 or abae:CL176_03715 or abae:CL176_03705 or jar:G7057_09700
Subsystem: pyruvate fermentation to acetate and lactate I

1. (R,R)-Butane-2,3-diol:NAD+ oxidoreductase, EC 1.1.1.4
   BDOH + NAD <=> ACTN + NADH + H+  (cytosol)
   Genes: seqi:A6J79_00870
2. (R)-Acetoin:NAD+ oxidoreductase, EC 1.1.1.303
   (-)-acetoin + NAD <=> DTYL + NADH + H+  (cytosol)
   Genes: seqi:A6J79_00870
Subsystem: Butanoate metabolism

1. Adenylyl-Molybdopterin:Molybdate Molybdate Transferase (Amp-Forming), EC 2.10.1.1
   Molybdate + 5'-O-{[({[(5aR,8R,9aR)-2-amino-4-oxo-6-sulfanyl-7-sulfido-3,5,5a,8,9a,10-hexahydro-4H-pyrano[3,2-g]pteridin-8-yl]methoxy}phosphinato)oxy]phosphinato}adenosine + H+ <=> Mo-molybdopterin + H2O + AMP  (cytosol)
   Genes: iva:Isova_2221 or aai:AARI_04680
Subsystem: molybdenum cofactor biosynthesis

1. Phosphoenolpyruvate:glycerone phosphotransferase, EC 2.7.1.121
   Glycerone + Phosphoenolpyruvate => Pyruvate + Glycerone-phosphate  (cytosol)
   Genes: csb:CLSA_c15550 or rhr:CKA34_20025 or cai:Caci_1098
Subsystem: glycerol degradation V

1. Acrylamidase, EC 3.5.1.4
   Acrylamide + H2O => Acrylate + NH3  (cytosol)
   Genes: dpm:FNV33_01390 or lagg:B0E33_10030 or abae:CL176_08690
2. rxn03704, EC 1.13.11.2
   3-Vinylcatechol + O2 => 2-Hydroxy-6-oxoocta-2,4,7-trienoate + H+  (cytosol)
   Genes: vte:BHY08_04750
Subsystem: Styrene degradation

1. Acyl-Coenzyme A Ligase, EC 6.2.1.3
   Palmitate + ATP + CoA => Palmitoyl-CoA + PPi + AMP + H+  (cytosol)
   Genes: bgm:CAL15_20670 or leo:AMK43_07850
Subsystem: Fatty acid biosynthesis

1. Complex_II, EC 1.3.5.1
   Succinate + Q <=> Fumarate + QH2  (cytosol)
   Genes: salv:SALWKB2_0870 or ppan:ESD82_08030
2. Fumarate Hydratase, EC 4.2.1.2
   L-Malate <=> H2O + Fumarate  (cytosol)
   Genes: eio:H9L01_03295
Subsystem: Citrate cycle (TCA cycle)

1. R06113, EC 3.2.1.122, 3.2.1.93
   H2O + Trehalose 6-phosphate <=> beta-D-Glucose + beta-D-Glucose 6-phosphate  (cytosol)
   Genes: adc:FOC79_04155
Subsystem: trehalose degradation I (low osmolarity)

1. N-Acetyl-D-galactosaminyl-(N-acetylneuraminyl)-D-galactosyl-D- glucosylceramide N-acetylhexosaminohydrolase, EC 3.2.1.52
   GM2 + H2O <=> N-Acetyl-beta-D-galactosamine + GM3  (cytosol)
   Genes: adc:FOC79_05255
Subsystem: Glycosphingolipid biosynthesis - ganglio series

1. 2-Oxoglutarate dehydrogenase complex, EC 1.2.1.M9, 1.2.4.2, 1.8.1.4
   NAD + CoA + 2-Oxoglutarate <=> Succinyl-CoA + NADH + CO2  (cytosol)
   Genes: anm:GFC28_1387 or grc:GI584_10235 or jar:G7057_09700
Subsystem: superpathway of cytosolic glycolysis (plants), pyruvate dehydrogenase and TCA cycle

1. ATP:lipoate adenylyltransferase, EC 2.7.7.63
   ATP + (R)-Lipoic acid => PPi + Lipoyl-AMP  (cytosol)
   Genes: ocn:CUC15_13780 or abae:CL176_01105 or bpf:BpOF4_12910
2. rxn07585, EC 2.7.7.63
   Lipoyl-AMP + Apoprotein <=> Protein N6-(lipoyl)lysine + AMP + 2 H+  (cytosol)
   Genes: ocn:CUC15_13780 or abae:CL176_01105 or bpf:BpOF4_12910
Subsystem: Lipoic acid metabolism

1. 1-deoxy-1-imino-D-erythrose 4-phosphate synthase, EC 2.2.1.1
   Aminofructose 6-phosphate + ribose-5-phosphate <=> Iminoerythrose 4-phosphate + Sedoheptulose7-phosphate  (cytosol)
   Genes: abae:CL176_01840
Subsystem: Biosynthesis of ansamycins

1. Transketolase, Putative, EC 2.2.1.1
   D-fructose-6-phosphate + Glyceraldehyde3-phosphate <=> D-Erythrose4-phosphate + D-Xylulose5-phosphate  (cytosol)
   Genes: abae:CL176_01840
Subsystem: Carbon fixation in photosynthetic organisms

1. Acetyl-Coa:Phosphate Acetyltransferase, EC 2.3.1.8
   Phosphate + Acetyl-CoA <=> Acetylphosphate + CoA  (cytosol)
   Genes: abae:CL176_10815
2. Acetate Kinase (Ec:2.7.2.1), EC 2.7.2.15
   ATP + Acetate <=> ADP + Acetylphosphate  (cytosol)
   Genes: abae:CL176_04885
Subsystem: Taurine and hypotaurine metabolism

1. Udp-2,3-Bis(3-Hydroxytetradecanoyl)Glucosamine:2,3-Bis-(3-Hydroxytetradecanoyl)-Alpha-D-Glucosaminyl-1-Phosphate 2,3-Bis(3-Hydroxytetradecanoyl)-Glucosaminyltransferase, EC 2.4.1.182
   UDP-2,3-bis(3-hydroxytetradecanoyl)glucosamine + Lipid X <=> Lipid A disaccharide + UDP  (cytosol)
   Genes: bacc:BRDCF_p905
Subsystem: Lipopolysaccharide biosynthesis

1. Atech2, EC 4.2.1.119, 4.2.1.17, 4.2.1.55
   3-Hydroxybutanoyl-CoA <=> H2O + Crotonyl-CoA  (cytosol)
   Genes: dex:HWD60_13890
Subsystem: unsaturated, even numbered fatty acid beta-oxidation

1. Dienelactone Hydrolase, EC 3.1.1.45
   2-Chloro-5-methyl-cis-dienelactone + H2O <=> 2-Chloro-5-methylmaleylacetate + H+  (cytosol)
   Genes: sdr:SCD_n02232
2. Dienelactone Hydrolase, EC 3.1.1.45
   3-Chloro-2-methylmaleylacetate + H+ => 3-Chloro-2-methyldienelactone + H2O  (cytosol)
   Genes: sdr:SCD_n02232
Subsystem: Toluene degradation

1. N-cyclohexylformamide hydro-lyase, EC 4.2.1.103
   N-Cyclohexylformamide + H+ <=> Cyclohexyl isocyanide + H2O  (cytosol)
   Genes: sip:N597_07555
Subsystem: Caprolactam degradation

1. Hydroxymethylglutaryl Coa Synthase, Mitochondrial, EC 2.3.3.10, 4.1.3.5
   Acetoacetyl-CoA + H2O + Acetyl-CoA => HMG-CoA + CoA + H+  (cytosol)
   Genes: abae:CL176_08215
Subsystem: Synthesis and degradation of ketone bodies

1. 3-Ketolactose Hydrolase, EC 3.2.1.23
   3-Ketolactose + H2O <=> 3-Keto-beta-D-galactose + beta-D-Glucose  (cytosol)
   Genes: sor:SOR_0699
Subsystem: lactose degradation II

1. S-Adenosyl-L-Methionine:Dtdp-3-Amino-3,6-Dideoxy-Alpha-D-Glucopyranose 3-N,N-Dimethyltransferase, EC 2.1.1.235
   dTDP-3-amino-3,6-dideoxy-D-glucose + 2 S-Adenosyl-L-methionine => dTDP-D-mycaminose + 2 S-Adenosyl-homocysteine + 2 H+  (cytosol)
   Genes: mau:Micau_3984
Subsystem: Polyketide sugar unit biosynthesis

1. rxn41988_c
   3MOP + 2 Oxidized-ferredoxins + CoA <=> 2-Methylbutyryl-CoA + 2 Reduced-ferredoxins + CO2 + H+  (cytosol)
Subsystem: L-isoleucine biosynthesis V

1. Ferredoxin-Nitrite Reductase, EC 1.7.7.1
   2 H2O + NH3 + 6 Oxidized-ferredoxins <=> 7 H+ + Nitrite + 6 Reduced-ferredoxins  (cytosol)
Subsystem: nitrate reduction II (assimilatory)

1. Pyruvate:2-Oxobutanoate Acetaldehydetransferase (Decarboxylating), EC 2.2.1.6
   Pyruvate + H+ + 2-Oxobutyrate <=> 2-Aceto-2-hydroxybutanoate + CO2  (cytosol)
2. L-Isoleucine:NAD+ oxidoreductase(deaminating), EC 1.4.1.9
   L-Isoleucine + H2O + NAD <=> 3MOP + NADH + NH3 + H+  (cytosol)
Subsystem: Valine, leucine and isoleucine biosynthesis

1. Trans-Rxn0-239.Cp
   Nitrite [extracellular] + Nitrate [extracellular] <=> Nitrite [cytosol] + Nitrate [cytosol]
Subsystem: nitrate reduction I (denitrification)

1. 4-Hydroxyphenylpyruvate:oxygen oxidoreductase (decarboxylating), EC 1.2.3.13
   2 p-hydroxyphenylpyruvate + O2 => 2 4-Hydroxyphenylacetate + 2 CO2  (cytosol)
Subsystem: Tyrosine metabolism

1. Nitrite reductase (NAD(P)H), EC 1.7.1.4
   4 H+ + Nitrite + 3 NADH-P-OR-NOP <=> 2 H2O + NH3 + 3 NAD(P)+  (cytosol)
Subsystem: nitrate reduction V (assimilatory)

1. 4-Methyl-2-Oxopentanoate:Nad+ Oxidoreductase (Coa-Mehtylpropanoylating), EC 1.2.1.25
   NAD + CoA + 4MOP <=> Isovaleryl-CoA + NADH + CO2  (cytosol)
Subsystem: L-leucine degradation I

1. rxn44063_c
   NAD + 2-Oxoadipate <=> (3E)-2-oxohex-3-enedioate + NADH + H+  (cytosol)
Subsystem: 2-amino-3-carboxymuconate semialdehyde degradation to glutaryl-CoA

1. Reduced Flavodoxin:Dinitrogen Oxidoreductase (Atp-Hydrolysing), EC 1.19.6.1
   H2O + ATP + 7 H+ + N2 + 6 Reduced-flavodoxins <=> ADP + Phosphate + 2 NH3 + 6 Oxidized-flavodoxins  (cytosol)
Subsystem: nitrogen fixation II (flavodoxin)

1. benzene-1,4-diol synthase, EC 3.5.4.-
   H2O + H+ + p-Aminophenol <=> Quinol + NH3  (cytosol)
Subsystem: 4-aminophenol degradation

1. L-Lysine:NAD+ 6-oxidoreductase (deaminating), EC 1.4.1.18
   H2O + NAD + L-Lysine <=> Allysine + NADH + NH3 + H+  (cytosol)
Subsystem: Tropane, piperidine and pyridine alkaloid biosynthesis

1. R09996
   2 NO <=> O2 + N2  (cytosol)
Subsystem: nitrite-dependent anaerobic methane oxidation

1. aryl-ester hydrolase, EC 3.1.1.-, 3.1.1.2
   H2O + 4-Hydroxyphenylacetate <=> Acetate + Quinol  (cytosol)
Subsystem: Bisphenol degradation

1. RXN-11126
   2 N5-formyl-N5-hydroxy-L-ornithine + L-2,4-Diaminobutyrate + L-Glutamate + L-Lysine + L-Arginine + 2 L-Serine + L-Tyrosine + 2 L-Threonine <=> ferribactin + 12 H2O  (cytosol)
2. rxn42091_c
   11 ATP + L-Glutamate + L-Lysine + L-Arginine + 2 L-Serine + L-Tyrosine + 2 L-Threonine + L-2,4-Diaminobutyrate + 2 N5-formyl-N5-hydroxy-L-ornithine <=> H2O + 11 PPi + 11 AMP + 22 H+ + ferribactin  (cytosol)
Subsystem: pyoverdine I biosynthesis

1. L-Alpha-Aminoadipate Delta-Semialdehyde:Nad+ Oxidoreductase, EC 1.2.1.31
   H2O + Allysine + NAD(P)+ <=> 2 H+ + L-2-Aminoadipate + NADH-P-OR-NOP  (cytosol)
Subsystem: L-lysine degradation XI (mammalian)

1. RXN-9458.ce
   2 Fe2+ [extracellular] <=> 2 Fe2+ [cytosol]
Subsystem: iron reduction and absorption

1. RXN-13120
   (2Z,4E)-2-hydroxyhexa-2,4-dienedioate <=> (3E)-2-oxohex-3-enedioate  (cytosol)
Subsystem: orthanilate degradation

1. bifurcating [FeFe] hydrogenase, EC 1.12.1.4
   NAD + 2 H2 + 2 Oxidized-ferredoxins <=> NADH + 3 H+ + 2 Reduced-ferredoxins  (cytosol)
Subsystem: hydrogen production I

1. rxn40789_c, EC 1.2.1.85
   H2O + NAD + 2-Hydroxymuconic semialdehyde <=> NADH + 2 H+ + (2Z,4E)-2-hydroxyhexa-2,4-dienedioate  (cytosol)
Subsystem: toluene degradation IV (aerobic) (via catechol)

1. RXN-2802
   2 H2O + Acetyl-CoA => CoA + Glyoxalate + 5 H+  (cytosol)
Subsystem: formaldehyde assimilation I (serine pathway)